A KEGG organism pathway
Organism: Ralstonia syzygii subsp. celebesensis (Prokaryotes > Bacteria > Betaproteobacteria > Ralstonia)
Derived from the reference map by orthology, which does not show that the pathway is active here.
Only part of this genome's gene assignments is listed here. (part 3 of 3)

Other genes on the map:
* JK151_11180: CoA transferase [K01796; EC 5.1.99.4]
* fdx (JK151_19480): ISC system 2Fe-2S type ferredoxin [K04755]

This pathway is Microbial metabolism in diverse environments - Ralstonia syzygii subsp. celebesensis.
KEGG pathway rsg01120

Modules complete in this genome:
* Pentose phosphate pathway, non-oxidative phase, fructose-6P => ribose-5P (M00007)
* Entner-Doudoroff pathway, glucose-6P => glyceraldehyde-3P + pyruvate (M00008)
* Benzoate degradation, benzoate => catechol / methylbenzoate => methylcatechol (M00551)
* Catechol ortho-cleavage, catechol => 3-oxoadipate (M00568)
* Phosphate acetyltransferase-acetate kinase pathway, acetyl-CoA => acetate (M00579)
* Salicylate degradation, salicylate => gentisate (M00638)
* Methylcitrate cycle (M00982)

Related pathways:
* Glycolysis / Gluconeogenesis; Citrate cycle (TCA cycle); Pentose phosphate pathway; Fructose and mannose metabolism; Ascorbate and aldarate metabolism; Purine metabolism; Glycine, serine and threonine metabolism; Lysine biosynthesis; Lysine degradation; Tyrosine metabolism; Phenylalanine metabolism; Chlorocyclohexane and chlorobenzene degradation; Benzoate degradation; Fluorobenzoate degradation; Inositol phosphate metabolism; Pyruvate metabolism; Xylene degradation; Toluene degradation; Polycyclic aromatic hydrocarbon degradation; Chloroalkane and chloroalkene degradation; Naphthalene degradation; Aminobenzoate degradation; Glyoxylate and dicarboxylate metabolism; Nitrotoluene degradation; Ethylbenzene degradation; Styrene degradation; Methane metabolism; Carbon fixation by Calvin cycle; Other carbon fixation pathways; Vitamin B6 metabolism; Nicotinate and nicotinamide metabolism; Pinene, camphor and geraniol degradation; Nitrogen metabolism; Sulfur metabolism; Caprolactam degradation
